Path2Models BMID000000140981: Glycine, serine and threonine metabolism
Organism: Nautilia profundicola (strain ATCC BAA-1463 / DSM 18972 / AmH)
20 reactions and 29 genes.
The model assigns no subsystems; reactions are grouped by the KEGG pathway of their KEGG reaction, so a group may be only a fragment of its pathway. Arrows are two-way because the pipeline did not curate directions.

1. ATP:L-aspartate 4-phosphotransferase (MNXR861_i), EC 2.7.2.4
   ATP + L-aspartate(1-) <=> 4-phosphonato-L-aspartic acid(2-) + ADP  (intracellular)
   Genes: NAMH_1214 or MetaCyc_GH7N_1210_MONOMER

2. L-Aspartate-4-semialdehyde:NADP+ oxidoreductase (phosphorylating) (MNXR832_i), EC 1.2.1.11
   H(+) + 4-phosphonato-L-aspartic acid(2-) + NADPH <=> L-aspartate 4-semialdehyde + NADP(+) + phosphate  (intracellular)
   Genes: NAMH_0668 or MetaCyc_GH7N_666_MONOMER

3. L-Homoserine:NAD+ oxidoreductase (MNXR3044_i), EC 1.1.1.3
   H(+) + NADH(2-) + L-aspartate 4-semialdehyde <=> L-homoserine zwitterion + NAD(+)  (intracellular)
   Genes: NAMH_0468

4. ATP:L-homoserine O-phosphotransferase (MNXR3047_i), EC 2.7.1.39
   H(+) + O-phosphonato-L-homoserine(2-) + ADP <=> ATP + L-homoserine zwitterion  (intracellular)
   Genes: NAMH_1545 or MetaCyc_GH7N_1540_MONOMER

5. L-homoserine:NADP+ oxidoreductase (MNXR3045_i), EC 1.1.1.3
   H(+) + L-aspartate 4-semialdehyde + NADPH <=> L-homoserine zwitterion + NADP(+)  (intracellular)
   Genes: NAMH_0468 or MetaCyc_GH7N_466_MONOMER

6. 3-Phospho-D-glycerate:NAD+ 2-oxidoreductase (MNXR4184_i), EC 1.1.1.95
   H(+) + NADH(2-) + 3-phospho-hydroxypyruvate <=> 3-phospho-D-glycerate + NAD(+)  (intracellular)
   Genes: NAMH_0913 or MetaCyc_GH7N_634_MONOMER or MetaCyc_GH7N_909_MONOMER

7. 2-Phospho-D-glycerate 2,3-phosphomutase (MNXR4195_i), EC 5.4.2.1, 5.4.2.4
   3-phospho-D-glycerate <=> 2-phospho-D-glycerate  (intracellular)
   Genes: NAMH_0880 or MetaCyc_GH7N_876_MONOMER

8. dihydrolipoylprotein:NAD+ oxidoreductase (MNXR2572_i), EC 1.8.1.4
   H(+) + NADH(2-) + lipoylprotein <=> dihydrolipoylprotein + NAD(+)  (intracellular)
   Genes: NAMH_0769

9. S-aminomethyldihydrolipoylprotein:(6S)-tetrahydrofolate aminomethyltransferase (ammonia-forming) (MNXR55550_i), EC 2.1.2.10
   NH4(+) + dihydrolipoylprotein + (6R)-5,10-methylenetetrahydrofolate <=> (6S)-5,6,7,8-tetrahydrofolate + S(8)-aminomethyldihydrolipoylprotein  (intracellular)
   Genes: NAMH_0898

10. 5,10-Methylenetetrahydrofolate:glycine hydroxymethyltransferase (MNXR2619_i), EC 2.1.2.1
   (6R)-5,10-methylenetetrahydrofolate + H2O + glycine <=> L-serine + (6S)-5,6,7,8-tetrahydrofolate  (intracellular)
   Genes: NAMH_0898 or MetaCyc_GH7N_894_MONOMER

11. O-phospho-L-serine phosphohydrolase (MNXR4486_i), EC 3.1.3.2, 3.1.3.26, 3.1.3.3, 3.1.3.8
   H2O + O-phospho-L-serine <=> L-serine + phosphate  (intracellular)
   Genes: NAMH_1111 or MetaCyc_GH7N_1107_MONOMER

12. CDP-diacylglycerol:L-serine 3-phosphatidyltransferase (MNXR58187_i), EC 2.7.8.8
   H(+) + CMP + 3-sn-phosphatidyl-L-serine <=> a CDP-diacylglycerol + L-serine  (intracellular)
   Genes: NAMH_0138 or MetaCyc_GH7N_138_MONOMER

13. L-serine hydro-lyase [adding 1-C-(indol-3-yl)glycerol 3-phosphate; L-tryptophan and glyceraldehyde-3-phosphate-forming] (MNXR5139_i), EC 4.2.1.20
   H2O + D-glyceraldehyde 3-phosphate + L-tryptophan zwitterion <=> L-serine + (1S,2R)-1-C-(indol-3-yl)glycerol 3-phosphate(2-)  (intracellular)
   Genes: NAMH_0681 or NAMH_0916 or NAMH_1329 or MetaCyc_GH7N_679_MONOMER or MetaCyc_GH7N_912_MONOMER or MetaCyc_GH7N_1324_MONOMER

14. L-Serine:glyoxylate aminotransferase (MNXR5465_i), EC 2.6.1.45
   L-serine + glyoxylate <=> glycine + 3-hydroxypyruvate  (intracellular)
   Genes: NAMH_0898

15. L-threonine:NAD+ oxidoreductase (MNXR5057_i), EC 1.1.1.103
   2 H(+) + NADH(2-) + L-2-amino-3-oxobutanoate <=> L-threonine zwitterion + NAD(+)  (intracellular)

16. O-phospho-L-homoserine phosphate-lyase (adding water;L-threonine-forming) (MNXR5064_i), EC 4.2.3.1, 4.2.99.2
   O-phosphonato-L-homoserine(2-) + H2O <=> L-threonine zwitterion + phosphate  (intracellular)
   Genes: NAMH_1321 or MetaCyc_GH7N_1316_MONOMER

17. L-threonine ammonia-lyase (2-oxobutanoate-forming) (MNXR5058_i), EC 4.3.1.19
   NH4(+) + 2-oxobutanoate <=> L-threonine zwitterion  (intracellular)

18. Trimethylaminoacetate:L-homosysteine S-methyltransferase (MNXR949_i), EC 2.1.1.5
   homocysteine zwitterion + betaine <=> N,N-dimethylglycine zwitterion + L-methionine zwitterion  (intracellular)
   Genes: NAMH_0475

19. aminoacetone:oxygen oxidoreductase(deaminating) (MNXR314_i), EC 1.4.3.21, 1.4.3.4
   NH4(+) + hydrogen peroxide + methylglyoxal <=> ammonioacetone + H2O + dioxygen  (intracellular)

20. 3-Phosphoserine:2-oxoglutarate aminotransferase (MNXR32268_i), EC 2.6.1.52
   2-oxoglutarate + O-phospho-L-serine <=> 3-phospho-hydroxypyruvate + L-glutamate  (intracellular)

Genes: NAMH_0880, MetaCyc_GH7N_876_MONOMER, NAMH_0913, MetaCyc_GH7N_634_MONOMER, MetaCyc_GH7N_909_MONOMER, NAMH_1214, MetaCyc_GH7N_1210_MONOMER, NAMH_1111, MetaCyc_GH7N_1107_MONOMER, NAMH_0898, MetaCyc_GH7N_894_MONOMER, NAMH_1321, MetaCyc_GH7N_1316_MONOMER, NAMH_0668, MetaCyc_GH7N_666_MONOMER, NAMH_1545, MetaCyc_GH7N_1540_MONOMER, NAMH_0468, MetaCyc_GH7N_466_MONOMER, NAMH_0769, NAMH_0138, MetaCyc_GH7N_138_MONOMER, NAMH_0681, NAMH_0916, NAMH_1329, MetaCyc_GH7N_679_MONOMER, MetaCyc_GH7N_912_MONOMER, MetaCyc_GH7N_1324_MONOMER, NAMH_0475